Glycolysis / Gluconeogenesis in an organism or community that the file does not name
Subsystem of bin_7_acI-B2 (celawson87/reverseEcology), a genome-scale metabolic model of an organism or community that the file does not name. It holds 12 reactions and 20 genes.
The model file names no subsystems; reactions are grouped by the subsystem or pathway that their identifiers have in BiGG, VMH, KEGG or MetaCyc, so a group may be only a fragment of its pathway.

1. 2-Phospho-D-glycerate hydro-lyase, EC 4.2.1.11
   2-Phospho-D-glycerate ⇌ H2O + Phosphoenolpyruvate  (cytosol)
   Genes: bin_7_acI-B2_CDS_3757

2. ATP:pyruvate O2-phosphotransferase, EC 2.7.1.40
   ATP + Pyruvate ⇌ ADP + Phosphoenolpyruvate  (cytosol)
   Genes: bin_7_acI-B2_CDS_3640

3. (S)-Lactate:NAD+ oxidoreductase, EC 1.1.1.27
   NAD + L-Lactate ⇌ NADH + Pyruvate + H+  (cytosol)
   Genes: bin_7_acI-B2_CDS_2573

4. pyruvate:thiamin diphosphate acetaldehydetransferase, EC 1.2.4.1, 2.2.1.6, 4.1.1.1
   Pyruvate + TPP + H+ → CO2 + 2-Hydroxyethyl-ThPP  (cytosol)
   Genes: (bin_7_acI-B2_CDS_3069 and unknown gene) or bin_7_acI-B2_CDS_3121

5. 2-(alpha-Hydroxyethyl)thiamine diphosphate:lipoamide, EC 1.2.4.1
   Lipoamide + 2-Hydroxyethyl-ThPP ⇌ TPP + S-Acetyldihydrolipoamide  (cytosol)
   Genes: bin_7_acI-B2_CDS_3121

6. D-Glyceraldehyde-3-phosphate:NAD+ oxidoreductase(phosphorylating), EC 1.2.1.12, 1.2.1.59
   NAD + Phosphate + Glyceraldehyde3-phosphate ⇌ NADH + 1,3-Bisphospho-D-glycerate  (cytosol)
   Genes: bin_7_acI-B2_CDS_3658

7. ATP:3-phospho-D-glycerate 1-phosphotransferase, EC 2.7.2.3
   ATP + H+ + 3-Phosphoglycerate ⇌ ADP + 1,3-Bisphospho-D-glycerate  (cytosol)
   Genes: bin_7_acI-B2_CDS_3659

8. Ethanol:NAD+ oxidoreductase, EC 1.1.1.1, 1.1.1.71
   NAD + Ethanol ⇌ NADH + H+ + Acetaldehyde  (cytosol)
   Genes: bin_7_acI-B2_CDS_3816 or bin_7_acI-B2_CDS_2570 or bin_7_acI-B2_CDS_2473 or bin_7_acI-B2_CDS_3735 or bin_7_acI-B2_CDS_2193

9. Acetaldehyde:NAD+ oxidoreductase, EC 1.2.1.3, 1.2.1.5
   H2O + NAD + Acetaldehyde → NADH + Acetate + 2 H+  (cytosol)
   Genes: bin_7_acI-B2_CDS_3127 or bin_7_acI-B2_CDS_2827 or bin_7_acI-B2_CDS_2310 or bin_7_acI-B2_CDS_2582

10. Acetate:CoA ligase (AMP-forming), EC 6.2.1.1
   ATP + CoA + Acetate + H+ ⇌ PPi + AMP + Acetyl-CoA  (cytosol)
   Genes: bin_7_acI-B2_CDS_3154 or bin_7_acI-B2_CDS_2287

11. 2-Phospho-D-glycerate 2,3-phosphomutase, EC 5.4.2.1, 5.4.2.11, 5.4.2.12
   2-Phospho-D-glycerate ⇌ 3-Phosphoglycerate  (cytosol)
   Genes: bin_7_acI-B2_CDS_3732

12. D-Glyceraldehyde-3-phosphate ketol-isomerase, EC 5.3.1.1
   Glyceraldehyde3-phosphate ⇌ Glycerone-phosphate  (cytosol)
   Genes: bin_7_acI-B2_CDS_3660

Genes: bin_7_acI-B2_CDS_3757, bin_7_acI-B2_CDS_3127, bin_7_acI-B2_CDS_2827, bin_7_acI-B2_CDS_2310, bin_7_acI-B2_CDS_2582, bin_7_acI-B2_CDS_2573, bin_7_acI-B2_CDS_3069, bin_7_acI-B2_CDS_3121, bin_7_acI-B2_CDS_3658, bin_7_acI-B2_CDS_3154, bin_7_acI-B2_CDS_2287, bin_7_acI-B2_CDS_3816, bin_7_acI-B2_CDS_2570, bin_7_acI-B2_CDS_2473, bin_7_acI-B2_CDS_3735, bin_7_acI-B2_CDS_2193, bin_7_acI-B2_CDS_3732, bin_7_acI-B2_CDS_3640, bin_7_acI-B2_CDS_3659, bin_7_acI-B2_CDS_3660